Oxidative Phosphorylation in an organism or community that the file does not name
Subsystem of SRR9219863.asm1 (Gibbons-Lab/2021_microbiome_course_data), a genome-scale metabolic model of an organism or community that the file does not name. It holds 60 reactions and 122 genes.
The model file names no subsystems; reactions are grouped by the subsystem or pathway that their identifiers have in BiGG, VMH, KEGG or MetaCyc, so a group may be only a fragment of its pathway.

1. ATP synthase (four protons for one ATP) (periplasm), EC 3.6.3.14
   ADP [cytosol] + 4 H+ [periplasm] + Phosphate [cytosol] <=> ATP [cytosol] + H2O [cytosol] + 3 H+ [cytosol]
   Genes: (k141_684_70 and k141_684_71 and k141_684_72 and k141_684_73 and k141_684_74 and k141_684_75 and k141_684_76 and k141_684_77) or (k141_684_70 and k141_684_71 and k141_684_72 and k141_684_73 and k141_684_74 and k141_684_75 and k141_684_76 and k141_684_77 and k141_684_78)
   MetaNetX MNXR96136

2. Calcium transport via ABC system, EC 3.6.3.8
   ATP [cytosol] + Calcium [extracellular space] + H2O [cytosol] => ADP [cytosol] + Calcium [cytosol] + H+ [cytosol] + Phosphate [cytosol]
   Genes: k141_608_106
   Rhea 18105, 18106; MetaNetX MNXR96434

3. CYO1b
   2 Ferrocytochrome c C42H53FeN8O6S2 + 0.5 O2 => 2 Ferricytochrome c C42H52FeN8O6S2 + H2O  (cytosol)
   Genes: k141_730_42 and k141_730_43
   MetaNetX MNXR96966

4. Cytochrome oxidase bd (ubiquinol-8: 2 protons)
   2 H+ [cytosol] + 0.5 O2 [cytosol] + Ubiquinol-8 [cytosol] => H2O [cytosol] + 2 H+ [extracellular space] + Ubiquinone-8 [cytosol]
   Genes: k141_1376_15 or (k141_1376_15 and k141_545_45) or (k141_1376_15 and k141_1376_16 and k141_730_40 and k141_730_41 and k141_730_42 and k141_730_43 and k141_730_44) or (k141_1376_15 and k141_198_39 and k141_730_40 and k141_730_41 and k141_730_42 and k141_730_43 and k141_730_44)
   MetaNetX MNXR97031

5. Cytochrome oxidase bd (ubiquinol-8: 2 protons) (periplasm)
   2 H+ [cytosol] + 0.5 O2 [cytosol] + Ubiquinol-8 [cytosol] => H2O [cytosol] + 2 H+ [periplasm] + Ubiquinone-8 [cytosol]
   Genes: (k141_1376_15 and k141_1376_16) or (k141_198_39 and k141_198_40) or (k141_1376_14 and k141_1376_15 and k141_1376_16)
   MetaNetX MNXR97031

6. Cytochrome oxidase bo3 (ubiquinol-8: 4 protons) (periplasm)
   4 H+ [cytosol] + 0.5 O2 [cytosol] + Ubiquinol-8 [cytosol] => H2O [cytosol] + 4 H+ [periplasm] + Ubiquinone-8 [cytosol]
   Genes: k141_730_41 and k141_730_42 and k141_730_43 and k141_730_44
   MetaNetX MNXR97036

7. Cytochrome c oxidase aa3  2 protons1 electron    periplasm
   2 Ferrocytochrome c C42H53FeN8O6S2 [cytosol] + 2 H+ [cytosol] + 0.5 O2 [cytosol] => 2 Ferricytochrome c C42H52FeN8O6S2 [cytosol] + H2O [cytosol] + 2 H+ [periplasm]
   Genes: k141_730_42 and k141_730_43

8. Formate dehydrogenase (quinone-8) (periplasm)
   Formate [periplasm] + 2 H+ [cytosol] + Ubiquinone-8 [cytosol] => CO2 [periplasm] + H+ [periplasm] + Ubiquinol-8 [cytosol]
   Genes: (k141_908_46 and k141_908_47) or (k141_197_20 and k141_197_21 and k141_197_22) or (k141_197_20 and k141_908_46 and k141_908_47) or (k141_908_46 and k141_908_47 and k141_908_48)
   Rhea 29075, 29076; MetaNetX MNXR99478

9. Formate dehydrogenase (quinone-8) (periplasm), EC 1.2.2.1
   Formate [periplasm] + 2 H+ [cytosol] + Ubiquinone-8 [cytosol] => CO2 [cytosol] + H+ [periplasm] + Ubiquinol-8 [cytosol]
   Genes: (k141_197_20 and k141_197_21 and k141_197_22) or (k141_908_46 and k141_908_47 and k141_908_48)
   MetaNetX MNXR99479

10. Glycerol-3-phosphate dehydrogenase (ubiquinone-8)
   Glycerol 3-phosphate + Ubiquinone-8 => Dihydroxyacetone phosphate + Ubiquinol-8  (cytosol)
   Genes: k141_434_83 or (k141_834_10 and k141_834_9) or (k141_834_10 and k141_834_11 and k141_834_9)
   Rhea 28751, 28752; MetaNetX MNXR99880

11. Glucose dehydrogenase (ubiquinone-8 as acceptor) (periplasm)
   D-Glucose [periplasm] + H2O [periplasm] + Ubiquinone-8 [cytosol] => D-Gluconate [periplasm] + H+ [periplasm] + Ubiquinol-8 [cytosol]
   Genes: k141_204_17 or k141_545_139
   MetaNetX MNXR100177

12. Hydrogenase (ubiquinone-8: 2 protons) (periplasm)
   Hydrogen [cytosol] + 2 H+ [cytosol] + Ubiquinone-8 [cytosol] => 2 H+ [periplasm] + Ubiquinol-8 [cytosol]
   Genes: (k141_1079_29 and k141_1079_32) or (k141_198_33 and k141_198_34) or (k141_198_33 and k141_198_34 and k141_198_35) or (k141_1079_29 and k141_1079_30 and k141_1079_31 and k141_1079_32) or (k141_212_63 and k141_212_64 and k141_212_65 and k141_212_66 and k141_212_67 and k141_212_68) or (k141_212_63 and k141_212_64 and k141_212_66 and k141_212_67 and k141_212_68 and k141_745_205)
   Rhea 29059, 29060; MetaNetX MNXR100753

13. D-lactate dehydrogenase
   D-Lactate + Ubiquinone-8 => Pyruvate + Ubiquinol-8  (cytosol)
   Genes: k141_1164_79 or (k141_1079_5 and k141_1079_6 and k141_1079_7)
   Rhea 29079, 29080; MetaNetX MNXR101039

14. Pyruvate oxidase
   H2O + Pyruvate + Ubiquinone-8 => Acetate + CO2 + Ubiquinol-8  (cytosol)
   Genes: k141_545_60
   Rhea 29167, 29168; MetaNetX MNXR103067

15. L-Lactate dehydrogenase (ubiquinone), EC 1.1.2.3
   L-Lactate + Ubiquinone-8 => Pyruvate + Ubiquinol-8  (cytosol)
   Genes: k141_956_65 or (k141_766_62 and k141_766_63 and k141_766_64)
   MetaNetX MNXR101273

16. NADH dehydrogenase (ubiquinone-8 & 3 protons) (periplasm), EC 1.6.5.3
   4 H+ [cytosol] + NADH [cytosol] + Ubiquinone-8 [cytosol] => 3 H+ [periplasm] + NAD+ [cytosol] + Ubiquinol-8 [cytosol]
   Genes: (k141_745_24 and k141_745_25 and k141_745_26 and k141_745_27 and k141_745_28 and k141_745_29 and k141_745_31 and k141_745_32 and k141_745_33 and k141_745_34 and k141_745_35) or (k141_745_23 and k141_745_24 and k141_745_25 and k141_745_26 and k141_745_27 and k141_745_28 and k141_745_29 and k141_745_30 and k141_745_31 and k141_745_32 and k141_745_33 and k141_745_34 and k141_745_35)
   MetaNetX MNXR101864

17. NADH dehydrogenase (ubiquinone-8 )
   H+ + NADH + Ubiquinone-8 => NAD+ + Ubiquinol-8  (cytosol)
   Genes: k141_198_57 or k141_204_90 or k141_499_44 or k141_684_56 or k141_745_23 or (k141_212_53 and k141_745_23 and k141_745_24 and k141_745_25 and k141_745_26 and k141_745_27 and k141_745_28 and k141_745_29 and k141_745_30 and k141_745_31 and k141_745_32 and k141_745_33 and k141_745_34 and k141_745_35) or (k141_499_44 and k141_745_23 and k141_745_24 and k141_745_25 and k141_745_26 and k141_745_27 and k141_745_28 and k141_745_29 and k141_745_30 and k141_745_31 and k141_745_32 and k141_745_33 and k141_745_34 and k141_745_35)
   Rhea 29107, 29108; MetaNetX MNXR101872

18. NADPH Quinone Reductase (Ubiquinone-8)
   H+ + NADPH + Ubiquinone-8 => NADP+ + Ubiquinol-8  (cytosol)
   Genes: k141_1079_57 or k141_887_87
   Rhea 29111, 29112; MetaNetX MNXR101891

19. NAD transhydrogenase, EC 1.6.1.1, 1.6.1.2, 1.6.1.3
   NAD+ + NADPH => NADH + NADP+  (cytosol)
   Genes: k141_103_31 or k141_677_113 or (k141_677_113 and k141_677_114)
   Rhea 11692, 11693; KEGG R00112; MetaNetX MNXR101898

20. Nitrate reductase (Ubiquinol-8)
   2 H+ [cytosol] + Nitrate [cytosol] + Ubiquinol-8 [cytosol] => H2O [cytosol] + 2 H+ [extracellular space] + Nitrite [cytosol] + Ubiquinone-8 [cytosol]
   Genes: k141_1275_47 or (k141_197_10 and k141_197_12 and k141_197_13)
   Rhea 29147, 29148; MetaNetX MNXR101986

21. Nitrite Reductase (NADH), EC 1.7.1.15, 1.7.1.4
   5 H+ + 3 NADH + Nitrite => 2 H2O + 3 NAD+ + Ammonium  (cytosol)
   Genes: k141_434_28 or (k141_434_28 and k141_434_29)
   Rhea 24628, 24629; KEGG R00787; MetaNetX MNXR102062

22. Nitrate reductase (Ubiquinol-8) (periplasm)
   2 H+ [cytosol] + Nitrate [cytosol] + Ubiquinol-8 [cytosol] => H2O [cytosol] + 2 H+ [periplasm] + Nitrite [cytosol] + Ubiquinone-8 [cytosol]
   Genes: (k141_1275_47 and k141_1275_48 and k141_1275_49 and k141_1275_50) or (k141_197_10 and k141_197_11 and k141_197_12 and k141_197_13)
   Rhea 29147, 29148; MetaNetX MNXR101986

23. Polyphosphate kinase
   ATP + Phosphate => ADP + Diphosphate  (cytosol)
   Genes: k141_745_219

24. Polyphosphate kinase
   ATP + Diphosphate => ADP + Inorganic triphosphate  (cytosol)
   Genes: k141_745_219

25. Quinol monooxygenase (Ubiquinol-8)
   2 O2 + Ubiquinol-8 => 2 H+ + 2 Superoxide anion + Ubiquinone-8  (cytosol)
   Genes: k141_1079_58
   Rhea 29175, 29176; MetaNetX MNXR103392

26. Succinate dehyrdogenase
   FADH2 + Ubiquinone-8 => FAD + Ubiquinol-8  (cytosol)
   Genes: k141_204_94 or (k141_1376_34 and k141_1376_35 and k141_1376_36 and k141_1376_37)
   MetaNetX MNXR104630

27. Succinate dehydrogenase (irreversible)
   Ubiquinone-8 + Succinate => Fumarate + Ubiquinol-8  (cytosol)
   Genes: (k141_1376_34 and k141_1376_35) or (k141_1376_34 and k141_1376_35 and k141_1376_37) or (k141_1376_34 and k141_1376_35 and k141_1376_36 and k141_1376_37)
   Rhea 29187, 29188; MetaNetX MNXR99641

28. Tetrathionate Dehydrogenase ubiquinone 8  periplasm
   Ubiquinol-8 [cytosol] + Tetrathionate [periplasm] => 2 H+ [periplasm] + Ubiquinone-8 [cytosol] + 2 Thiosulfate [periplasm]
   Genes: k141_887_65
   MetaNetX MNXR104781

29. Thiosulfate Dehydrogenase menaquinone 8  periplasm
   2 H+ [periplasm] + Menaquinol 8 [cytosol] + Thiosulfate [periplasm] => Hydrogen sulfide [periplasm] + 2 H+ [cytosol] + Menaquinone 8 [cytosol] + Sulfite [periplasm]
   Genes: k141_545_38 and k141_677_45 and k141_677_46
   MetaNetX MNXR104960

30. Formate Dehydrogenase (menaquinone-8) (periplasm)
   Formate [periplasm] + 2 H+ [cytosol] + Menaquinone 8 [cytosol] => CO2 [periplasm] + H+ [periplasm] + Menaquinol 8 [cytosol]
   Genes: (k141_908_46 and k141_908_47) or (k141_197_20 and k141_197_21 and k141_197_22) or (k141_197_20 and k141_908_46 and k141_908_47) or (k141_908_46 and k141_908_47 and k141_908_48)
   MetaNetX MNXR99480

31. Cytochrome oxidase bd (menaquinol-8: 2 protons) (periplasm)
   2 H+ [cytosol] + Menaquinol 8 [cytosol] + 0.5 O2 [cytosol] => H2O [cytosol] + 2 H+ [periplasm] + Menaquinone 8 [cytosol]
   Genes: (k141_1376_15 and k141_1376_16) or (k141_198_39 and k141_198_40) or (k141_1376_15 and k141_1376_16 and k141_545_45 and k141_545_46)
   MetaNetX MNXR97032

32. Formate Dehydrogenase (menaquinone-8) (periplasm), EC 1.2.2.1
   Formate [periplasm] + 2 H+ [cytosol] + Menaquinone 8 [cytosol] => CO2 [cytosol] + H+ [periplasm] + Menaquinol 8 [cytosol]
   Genes: (k141_197_20 and k141_197_21 and k141_197_22) or (k141_908_46 and k141_908_47 and k141_908_48)
   MetaNetX MNXR99481

33. Dimethyl sulfoxide reductase (Menaquinol 8) (periplasm)
   Dimethyl sulfoxide [periplasm] + Menaquinol 8 [cytosol] => Dimethyl sulfide [periplasm] + H2O [periplasm] + Menaquinone 8 [cytosol]
   Genes: k141_1227_25 or k141_545_37 or (k141_1227_24 and k141_1227_25) or (k141_545_37 and k141_545_38) or (k141_545_36 and k141_545_37 and k141_545_38) or (k141_545_37 and k141_677_126 and k141_677_128 and k141_677_129)
   MetaNetX MNXR97530

34. Glycerol-3-phosphate dehydrogenase (menaquinone-8)
   Glycerol 3-phosphate + Menaquinone 8 => Dihydroxyacetone phosphate + Menaquinol 8  (cytosol)
   Genes: k141_434_83 or (k141_834_10 and k141_834_9) or (k141_834_10 and k141_834_11 and k141_834_9)
   Rhea 29223, 29224; MetaNetX MNXR99881

35. Nitrate reductase (Menaquinol-8)
   2 H+ [cytosol] + Menaquinol 8 [cytosol] + Nitrate [cytosol] => H2O [cytosol] + 2 H+ [extracellular space] + Menaquinone 8 [cytosol] + Nitrite [cytosol]
   Genes: k141_1275_47 and k141_197_10 and k141_197_12 and k141_197_13
   Rhea 29139, 29140; MetaNetX MNXR101988

36. Hydrogenase (menaquinone8: 2 protons) (periplasm)
   Hydrogen [cytosol] + 2 H+ [cytosol] + Menaquinone 8 [cytosol] => 2 H+ [periplasm] + Menaquinol 8 [cytosol]
   Genes: (k141_1079_29 and k141_1079_32) or (k141_198_33 and k141_198_34) or (k141_198_33 and k141_198_34 and k141_198_35) or (k141_1079_29 and k141_1079_30 and k141_1079_31 and k141_1079_32)
   Rhea 29051, 29052; MetaNetX MNXR100754

37. Nitrate reductase (Menaquinol-8) (periplasm)
   2 H+ [cytosol] + Menaquinol 8 [cytosol] + Nitrate [cytosol] => H2O [cytosol] + 2 H+ [periplasm] + Menaquinone 8 [cytosol] + Nitrite [cytosol]
   Genes: (k141_1275_47 and k141_1275_48) or (k141_1275_47 and k141_1275_48 and k141_1275_50) or (k141_1275_47 and k141_1275_48 and k141_1275_49 and k141_1275_50) or (k141_197_10 and k141_197_11 and k141_197_12 and k141_197_13)
   Rhea 29139, 29140; MetaNetX MNXR101988

38. L-Lactate dehydrogenase (menaquinone), EC 1.1.2.3
   L-Lactate + Menaquinone 8 => Menaquinol 8 + Pyruvate  (cytosol)
   Genes: k141_956_65 or (k141_766_62 and k141_766_63 and k141_766_64)
   MetaNetX MNXR101275

39. Quinol monooxygenase (menaquinol 8)
   Menaquinol 8 + 2 O2 => 2 H+ + Menaquinone 8 + 2 Superoxide anion  (cytosol)
   Genes: k141_1079_58
   Rhea 29183, 29184; MetaNetX MNXR103393

40. NADH dehydrogenase (menaquinone-8 & 0 protons)
   H+ + Menaquinone 8 + NADH => Menaquinol 8 + NAD+  (cytosol)
   Genes: k141_198_57 or k141_204_90 or k141_499_44 or k141_684_56 or (k141_345_2 and k141_745_23 and k141_745_24 and k141_745_25 and k141_745_26 and k141_745_27 and k141_745_30 and k141_745_31 and k141_745_33 and k141_745_34) or (k141_212_53 and k141_745_23 and k141_745_24 and k141_745_25 and k141_745_26 and k141_745_27 and k141_745_28 and k141_745_29 and k141_745_30 and k141_745_31 and k141_745_32 and k141_745_33 and k141_745_34 and k141_745_35) or (k141_499_44 and k141_745_23 and k141_745_24 and k141_745_25 and k141_745_26 and k141_745_27 and k141_745_28 and k141_745_29 and k141_745_30 and k141_745_31 and k141_745_32 and k141_745_33 and k141_745_34 and k141_745_35)
   Rhea 29243, 29244; MetaNetX MNXR101863

41. Tetrathionate Dehydrogenase menaquinone 8  periplasm
   Menaquinol 8 [cytosol] + Tetrathionate [periplasm] => 2 H+ [periplasm] + Menaquinone 8 [cytosol] + 2 Thiosulfate [periplasm]
   Genes: k141_887_65
   MetaNetX MNXR104779

42. NADH dehydrogenase (menaquinone-8 & 3 protons) (periplasm), EC 1.6.5.3
   4 H+ [cytosol] + Menaquinone 8 [cytosol] + NADH [cytosol] => 3 H+ [periplasm] + Menaquinol 8 [cytosol] + NAD+ [cytosol]
   Genes: (k141_745_24 and k141_745_25 and k141_745_26 and k141_745_27 and k141_745_28 and k141_745_29 and k141_745_31 and k141_745_32 and k141_745_33 and k141_745_34 and k141_745_35) or (k141_745_23 and k141_745_24 and k141_745_25 and k141_745_26 and k141_745_27 and k141_745_28 and k141_745_29 and k141_745_30 and k141_745_31 and k141_745_32 and k141_745_33 and k141_745_34 and k141_745_35)
   MetaNetX MNXR101865

43. Trimethylamine N-oxide reductase (menaquinol 8) (periplasm)
   H+ [periplasm] + Menaquinol 8 [cytosol] + Trimethylamine N-oxide [periplasm] => H2O [periplasm] + Menaquinone 8 [cytosol] + Trimethylamine [periplasm]
   Genes: k141_1227_25 or (k141_1227_24 and k141_1227_25) or (k141_198_49 and k141_198_50)
   MetaNetX MNXR104879

44. NADPH Quinone Reductase (Menaquinone-8)
   H+ + Menaquinone 8 + NADPH => Menaquinol 8 + NADP+  (cytosol)
   Genes: k141_1079_57 or k141_198_57 or (k141_1079_240 and k141_745_30)
   Rhea 29115, 29116; MetaNetX MNXR101892

45. Thiosulfate Dehydrogenase Demethylmenaquinol 8  periplasm
   2-Demethylmenaquinol 8 [cytosol] + 2 H+ [periplasm] + Thiosulfate [periplasm] => 2-Demethylmenaquinone 8 [cytosol] + Hydrogen sulfide [periplasm] + 2 H+ [cytosol] + Sulfite [periplasm]
   Genes: k141_545_38 and k141_677_45 and k141_677_46
   MetaNetX MNXR104961

46. Glycerol-3-phosphate dehydrogenase (demethylmenaquinone-8), EC 1.1.99.5
   2-Demethylmenaquinone 8 + Glycerol 3-phosphate => 2-Demethylmenaquinol 8 + Dihydroxyacetone phosphate  (cytosol)
   Genes: (k141_834_10 and k141_834_9) or (k141_834_10 and k141_834_11 and k141_834_9)
   MetaNetX MNXR99882

47. Dimethyl sulfoxide reductase (Demethylmenaquinol 8) (periplasm)
   2-Demethylmenaquinol 8 [cytosol] + Dimethyl sulfoxide [periplasm] => 2-Demethylmenaquinone 8 [cytosol] + Dimethyl sulfide [periplasm] + H2O [periplasm]
   Genes: k141_1227_25 or k141_545_37 or (k141_1227_24 and k141_1227_25) or (k141_545_37 and k141_545_38) or (k141_545_36 and k141_545_37 and k141_545_38)
   MetaNetX MNXR97532

48. Hydrogenase (Demethylmenaquinone-8: 2 protons) (periplasm), EC 1.18.99.1
   2-Demethylmenaquinone 8 [cytosol] + Hydrogen [cytosol] + 2 H+ [cytosol] => 2-Demethylmenaquinol 8 [cytosol] + 2 H+ [periplasm]
   Genes: (k141_1079_29 and k141_1079_32) or (k141_198_33 and k141_198_34) or (k141_198_33 and k141_198_34 and k141_198_35) or (k141_1079_29 and k141_1079_30 and k141_1079_31 and k141_1079_32)
   MetaNetX MNXR100755

49. Tetrathionate Dehydrogenase Demethylmenaquinol 8 periplasm
   2-Demethylmenaquinol 8 [cytosol] + Tetrathionate [periplasm] => 2-Demethylmenaquinone 8 [cytosol] + 2 H+ [periplasm] + 2 Thiosulfate [periplasm]
   Genes: k141_887_65
   MetaNetX MNXR104780

50. NADH dehydrogenase (demethylmenaquinone-8 & 3 protons) (periplasm), EC 1.6.5.3
   2-Demethylmenaquinone 8 [cytosol] + 4 H+ [cytosol] + NADH [cytosol] => 2-Demethylmenaquinol 8 [cytosol] + 3 H+ [periplasm] + NAD+ [cytosol]
   Genes: (k141_745_24 and k141_745_25 and k141_745_26 and k141_745_27 and k141_745_28 and k141_745_29 and k141_745_31 and k141_745_32 and k141_745_33 and k141_745_34 and k141_745_35) or (k141_745_23 and k141_745_24 and k141_745_25 and k141_745_26 and k141_745_27 and k141_745_28 and k141_745_29 and k141_745_30 and k141_745_31 and k141_745_32 and k141_745_33 and k141_745_34 and k141_745_35)
   MetaNetX MNXR101866

51. Trimethylamine N-oxide reductase (demethylmenaquinol 8) (periplasm)
   2-Demethylmenaquinol 8 [cytosol] + H+ [periplasm] + Trimethylamine N-oxide [periplasm] => 2-Demethylmenaquinone 8 [cytosol] + H2O [periplasm] + Trimethylamine [periplasm]
   Genes: k141_1227_25 or (k141_1227_24 and k141_1227_25) or (k141_198_49 and k141_198_50)
   MetaNetX MNXR104881

52. NADH dehydrogenase (demethylmenaquinone-8 & 0 protons)
   2-Demethylmenaquinone 8 + H+ + NADH => 2-Demethylmenaquinol 8 + NAD+  (cytosol)
   Genes: k141_198_57 or k141_204_90 or k141_499_44 or k141_684_56 or (k141_345_2 and k141_745_23 and k141_745_24 and k141_745_25 and k141_745_26 and k141_745_27 and k141_745_30 and k141_745_31 and k141_745_33 and k141_745_34) or (k141_212_53 and k141_745_23 and k141_745_24 and k141_745_25 and k141_745_26 and k141_745_27 and k141_745_28 and k141_745_29 and k141_745_30 and k141_745_31 and k141_745_32 and k141_745_33 and k141_745_34 and k141_745_35) or (k141_499_44 and k141_745_23 and k141_745_24 and k141_745_25 and k141_745_26 and k141_745_27 and k141_745_28 and k141_745_29 and k141_745_30 and k141_745_31 and k141_745_32 and k141_745_33 and k141_745_34 and k141_745_35)
   Rhea 30507, 30508; MetaNetX MNXR101876

53. NADPH Quinone Reductase (2-Demethylmenaquinone-8)
   2-Demethylmenaquinone 8 + H+ + NADPH => 2-Demethylmenaquinol 8 + NADP+  (cytosol)
   Genes: k141_1079_57
   Rhea 30511, 30512; MetaNetX MNXR101893

54. Thiosulfate Dehydrogenase ubiquinone 8  periplasm
   2 H+ [periplasm] + Ubiquinol-8 [cytosol] + Thiosulfate [periplasm] => Hydrogen sulfide [periplasm] + 2 H+ [cytosol] + Ubiquinone-8 [cytosol] + Sulfite [periplasm]
   Genes: k141_545_38 and k141_677_45 and k141_677_46
   MetaNetX MNXR104962

55. NAD(P) transhydrogenase, EC 1.6.1.1
   2 H+ [extracellular space] + NADH [cytosol] + NADP+ [cytosol] => 2 H+ [cytosol] + NAD+ [cytosol] + NADPH [cytosol]
   Genes: k141_103_31
   MetaNetX MNXR104805

56. NAD(P) transhydrogenase (periplasm), EC 1.6.1.1
   2 H+ [periplasm] + NADH [cytosol] + NADP+ [cytosol] => 2 H+ [cytosol] + NAD+ [cytosol] + NADPH [cytosol]
   Genes: k141_103_31 or (k141_677_113 and k141_677_114)
   MetaNetX MNXR104805

57. Thioredoxin reductase (NADPH), EC 1.6.4.5, 1.8.1.9
   H+ + NADPH + Oxidized thioredoxin => NADP+ + Reduced thioredoxin  (cytosol)
   Genes: k141_1155_53 or k141_116_3 or k141_1216_41 or k141_486_2 or k141_545_44 or k141_716_16 or k141_772_30 or k141_975_24 or (k141_1216_41 and k141_545_44) or (k141_545_44 and k141_716_16) or (k141_716_16 and k141_772_30)
   KEGG R02016; MetaNetX MNXR104766

58. Trithionate Reductase
   Ubiquinol-8 [cytosol] + Trithionate [extracellular space] => 4 H+ [cytosol] + Ubiquinone-8 [cytosol] + Sulfite [extracellular space] + Thiosulfate [extracellular space]
   Genes: k141_887_65
   MetaNetX MNXR104974

59. Crotonobetainyl-CoA: carnitine CoA transferase, EC 2.8.3.21
   L-Carnitine + Crotonobetainyl-CoA <=> L-Carnitinyl-CoA + Crotonobetaine  (cytosol)
   Genes: k141_204_98
   Rhea 28526, 28527; KEGG R10643; MetaNetX MNXR96899

60. Carnityl-CoA dehydratse, EC 4.2.1.149
   L-Carnitinyl-CoA <=> Crotonobetainyl-CoA + H2O  (cytosol)
   Genes: k141_204_100
   Rhea 28338, 28339; KEGG R10675; MetaNetX MNXR96900

Genes: k141_684_70, k141_684_71, k141_684_72, k141_684_73, k141_684_74, k141_684_75, k141_684_76, k141_684_77, k141_684_78, k141_608_106, k141_204_98, k141_204_100, k141_730_42, k141_730_43, k141_1376_15, k141_545_45, k141_1376_16, k141_730_40, k141_730_41, k141_730_44, k141_198_39, k141_198_40, k141_545_46, k141_1376_14, k141_1227_25, k141_545_37, k141_1227_24, k141_545_38, k141_545_36, k141_677_126, k141_677_128, k141_677_129, k141_908_46, k141_908_47, k141_197_20, k141_197_21, k141_197_22, k141_908_48, k141_434_83, k141_834_10, k141_834_9, k141_834_11, k141_204_17, k141_545_139, k141_1079_29, k141_1079_32, k141_198_33, k141_198_34, k141_198_35, k141_1079_30, k141_1079_31, k141_212_63, k141_212_64, k141_212_65, k141_212_66, k141_212_67, k141_212_68, k141_745_205, k141_1164_79, k141_1079_5, k141_1079_6, k141_1079_7, k141_956_65, k141_766_62, k141_766_63, k141_766_64, k141_198_57, k141_204_90, k141_499_44, k141_684_56, k141_345_2, k141_745_23, k141_745_24, k141_745_25, k141_745_26, k141_745_27, k141_745_30, k141_745_31, k141_745_33, k141_745_34, k141_212_53, k141_745_28, k141_745_29, k141_745_32, k141_745_35, k141_1079_57, k141_887_87, k141_1079_240, k141_103_31, k141_677_113, k141_677_114, k141_1275_47, k141_197_10, k141_197_12, k141_197_13, k141_1275_48, k141_1275_49, k141_1275_50, k141_197_11, k141_434_28, k141_434_29, k141_545_60, k141_745_219, k141_1079_58, k141_204_94, k141_1376_34, k141_1376_35, k141_1376_36, k141_1376_37, k141_887_65, k141_198_49, k141_198_50, k141_1155_53, k141_116_3, k141_1216_41, k141_486_2, k141_545_44, k141_716_16, k141_772_30, k141_975_24, k141_677_45, k141_677_46